Reactions with no subsystem in an organism or community that the file does not name (part 1 of 2)
Subsystem of bin33.mdl (vicru93/Community-scale-metabolic-modelling-in-AD), a genome-scale metabolic model of an organism or community that the file does not name. It holds 93 reactions and 284 genes.

1. FACOAL160(ISO) (rxn05250_c0), EC 6.2.1.3
   ATP + CoA + fa6 => PPi + AMP + fa6coa  (cytosol)
   Genes: bin33.fa_assembly.RAST.CDS.810 and bin33.fa_assembly.RAST.CDS.1676 and bin33.fa_assembly.RAST.CDS.1431 and bin33.fa_assembly.RAST.CDS.1936 and bin33.fa_assembly.RAST.CDS.1671 and bin33.fa_assembly.RAST.CDS.923 and bin33.fa_assembly.RAST.CDS.1435_mRNA and bin33.fa_assembly.RAST.CDS.1716_mRNA and bin33.fa_assembly.RAST.CDS.1716 and bin33.fa_assembly.RAST.CDS.2010_mRNA and bin33.fa_assembly.RAST.CDS.2152_mRNA and bin33.fa_assembly.RAST.CDS.2152 and bin33.fa_assembly.RAST.CDS.2166_mRNA and bin33.fa_assembly.RAST.CDS.767 and bin33.fa_assembly.RAST.CDS.1896_mRNA and bin33.fa_assembly.RAST.CDS.810_mRNA and bin33.fa_assembly.RAST.CDS.1481_mRNA and bin33.fa_assembly.RAST.CDS.1431_mRNA and bin33.fa_assembly.RAST.CDS.1806 and bin33.fa_assembly.RAST.CDS.1081 and bin33.fa_assembly.RAST.CDS.923_mRNA and bin33.fa_assembly.RAST.CDS.1671_mRNA and bin33.fa_assembly.RAST.CDS.1676_mRNA and bin33.fa_assembly.RAST.CDS.2166 and bin33.fa_assembly.RAST.CDS.1481 and bin33.fa_assembly.RAST.CDS.1435 and bin33.fa_assembly.RAST.CDS.2010 and bin33.fa_assembly.RAST.CDS.1936_mRNA and bin33.fa_assembly.RAST.CDS.1896 and bin33.fa_assembly.RAST.CDS.1806_mRNA and bin33.fa_assembly.RAST.CDS.1081_mRNA
   MetaNetX MNXR134818

2. anteisoheptadecanoyl-Diacylglycerol kinase (rxn10254_c0), EC 2.7.1.107
   ATP + 1,2-Dianteisoheptadecanoyl-sn-glycerol <=> ADP + 1,2-dianteisoheptadecanoyl-sn-glycerol 3-phosphate  (cytosol)
   Genes: bin33.fa_assembly.RAST.CDS.325_mRNA and bin33.fa_assembly.RAST.CDS.325
   MetaNetX MNXR136250

3. anteisoheptadecanoyl-phosphatidate cytidylyltransferase (rxn10221_c0), EC 2.7.7.41
   CTP + 1,2-dianteisoheptadecanoyl-sn-glycerol 3-phosphate => PPi + H+ + CDP-1,2-dianteisoheptadecanoylglycerol  (cytosol)
   Genes: bin33.fa_assembly.RAST.CDS.42 and bin33.fa_assembly.RAST.CDS.42_mRNA
   MetaNetX MNXR136217

4. anteisoheptadecanoyl-CDPdiacylglycerol-serine O-phosphatidyltransferase (rxn10227_c0), EC 2.7.8.8
   L-Serine + CDP-1,2-dianteisoheptadecanoylglycerol => CMP + 2 H+ + Dianteisoheptadecanoylphosphatidylserine  (cytosol)
   Genes: bin33.fa_assembly.RAST.CDS.1189 and bin33.fa_assembly.RAST.CDS.1189_mRNA
   MetaNetX MNXR136223

5. anteisoheptadecanoyl-phosphatidylserine decarboxylase (rxn10233_c0), EC 4.1.1.65
   2 H+ + Dianteisoheptadecanoylphosphatidylserine => CO2 + Dianteisoheptadecanoylphosphatidylethanolamine  (cytosol)
   Genes: bin33.fa_assembly.RAST.CDS.1188 and bin33.fa_assembly.RAST.CDS.1188_mRNA
   MetaNetX MNXR136229

6. Gly-Phe aminopeptidase (rxn12846_c0), EC 3.4.11.2
   H2O + Gly-Phe <=> Glycine + L-Phenylalanine  (cytosol)
   Genes: (bin33.fa_assembly.RAST.CDS.626_mRNA and bin33.fa_assembly.RAST.CDS.626) or (bin33.fa_assembly.RAST.CDS.423_mRNA and bin33.fa_assembly.RAST.CDS.423)
   MetaNetX MNXR100357

7. aminopeptidase (rxn12641_c0), EC 3.4.13.18
   H2O + L-alanylglycine <=> Glycine + L-Alanine  (cytosol)
   Genes: (bin33.fa_assembly.RAST.CDS.626_mRNA and bin33.fa_assembly.RAST.CDS.626) or (bin33.fa_assembly.RAST.CDS.423_mRNA and bin33.fa_assembly.RAST.CDS.423)
   Rhea 36468; MetaNetX MNXR123346

8. Gly-Try aminopeptidase (rxn12847_c0), EC 3.4.11.2
   H2O + Gly-Tyr <=> Glycine + L-Tyrosine  (cytosol)
   Genes: (bin33.fa_assembly.RAST.CDS.626_mRNA and bin33.fa_assembly.RAST.CDS.626) or (bin33.fa_assembly.RAST.CDS.423_mRNA and bin33.fa_assembly.RAST.CDS.423)
   MetaNetX MNXR129847

9. aminopeptidase (rxn12646_c0), EC 3.4.13.18
   H2O + Gly-Gln <=> Glycine + L-Glutamine  (cytosol)
   Genes: (bin33.fa_assembly.RAST.CDS.626_mRNA and bin33.fa_assembly.RAST.CDS.626) or (bin33.fa_assembly.RAST.CDS.423_mRNA and bin33.fa_assembly.RAST.CDS.423)
   Rhea 37316; MetaNetX MNXR123351

10. Gly-Cys aminopeptidase (rxn12844_c0), EC 3.4.11.2
   H2O + Gly-Cys <=> Glycine + L-Cysteine  (cytosol)
   Genes: (bin33.fa_assembly.RAST.CDS.626_mRNA and bin33.fa_assembly.RAST.CDS.626) or (bin33.fa_assembly.RAST.CDS.423_mRNA and bin33.fa_assembly.RAST.CDS.423)
   MetaNetX MNXR137157

11. Protein synthesis (B. subtilis) (rxn05296_c0)
   0.388589 L-Glutamate + 27.685 H2O + 35.595 ATP + 0.904338 Glycine + 0.759012 L-Alanine + 0.506271 L-Lysine + 0.356206 L-Aspartate + 0.437557 L-Arginine + 0.388589 L-Glutamine + 0.318295 L-Serine + 0.226677 L-Methionine + 0.0837204 L-Tryptophan + 0.274066 L-Phenylalanine + 0.21404 L-Tyrosine + 0.135058 L-Cysteine + 0.665814 L-Leucine + 0.140587 L-Histidine + 0.326983 L-Proline + 0.356206 L-Asparagine + 0.624744 L-Valine + 0.374372 L-Threonine + 0.428869 L-Isoleucine => Protein + 35.595 ADP + 35.595 Phosphate + 35.595 H+  (cytosol)
   Genes: bin33.fa_assembly.RAST.CDS.612_mRNA and bin33.fa_assembly.RAST.CDS.86 and bin33.fa_assembly.RAST.CDS.119 and bin33.fa_assembly.RAST.CDS.622_mRNA and bin33.fa_assembly.RAST.CDS.210_mRNA and bin33.fa_assembly.RAST.CDS.1000 and bin33.fa_assembly.RAST.CDS.609_mRNA and bin33.fa_assembly.RAST.CDS.979 and bin33.fa_assembly.RAST.CDS.603 and bin33.fa_assembly.RAST.CDS.455_mRNA and bin33.fa_assembly.RAST.CDS.609 and bin33.fa_assembly.RAST.CDS.2047 and bin33.fa_assembly.RAST.CDS.1378_mRNA and bin33.fa_assembly.RAST.CDS.607_mRNA and bin33.fa_assembly.RAST.CDS.623 and bin33.fa_assembly.RAST.CDS.334 and bin33.fa_assembly.RAST.CDS.294 and bin33.fa_assembly.RAST.CDS.479 and bin33.fa_assembly.RAST.CDS.498 and bin33.fa_assembly.RAST.CDS.582 and bin33.fa_assembly.RAST.CDS.636_mRNA and bin33.fa_assembly.RAST.CDS.615 and bin33.fa_assembly.RAST.CDS.608_mRNA and bin33.fa_assembly.RAST.CDS.2223 and bin33.fa_assembly.RAST.CDS.591_mRNA and bin33.fa_assembly.RAST.CDS.629 and bin33.fa_assembly.RAST.CDS.293 and bin33.fa_assembly.RAST.CDS.1295 and bin33.fa_assembly.RAST.CDS.1550_mRNA and bin33.fa_assembly.RAST.CDS.528 and bin33.fa_assembly.RAST.CDS.616 and bin33.fa_assembly.RAST.CDS.319 and bin33.fa_assembly.RAST.CDS.631 and bin33.fa_assembly.RAST.CDS.611 and bin33.fa_assembly.RAST.CDS.610_mRNA and bin33.fa_assembly.RAST.CDS.455 and bin33.fa_assembly.RAST.CDS.164_mRNA and bin33.fa_assembly.RAST.CDS.632 and bin33.fa_assembly.RAST.CDS.605 and bin33.fa_assembly.RAST.CDS.47 and bin33.fa_assembly.RAST.CDS.634_mRNA and bin33.fa_assembly.RAST.CDS.607 and bin33.fa_assembly.RAST.CDS.610 and bin33.fa_assembly.RAST.CDS.2047_mRNA and bin33.fa_assembly.RAST.CDS.1550 and bin33.fa_assembly.RAST.CDS.479_mRNA and bin33.fa_assembly.RAST.CDS.631_mRNA and bin33.fa_assembly.RAST.CDS.613_mRNA and bin33.fa_assembly.RAST.CDS.350 and bin33.fa_assembly.RAST.CDS.2048 and bin33.fa_assembly.RAST.CDS.1555_mRNA and bin33.fa_assembly.RAST.CDS.164 and bin33.fa_assembly.RAST.CDS.613 and bin33.fa_assembly.RAST.CDS.445 and bin33.fa_assembly.RAST.CDS.498_mRNA and bin33.fa_assembly.RAST.CDS.614_mRNA and bin33.fa_assembly.RAST.CDS.510_mRNA and bin33.fa_assembly.RAST.CDS.1000_mRNA and bin33.fa_assembly.RAST.CDS.630 and bin33.fa_assembly.RAST.CDS.637 and bin33.fa_assembly.RAST.CDS.608 and bin33.fa_assembly.RAST.CDS.318_mRNA and bin33.fa_assembly.RAST.CDS.600 and bin33.fa_assembly.RAST.CDS.1049_mRNA and bin33.fa_assembly.RAST.CDS.616_mRNA and bin33.fa_assembly.RAST.CDS.2044 and bin33.fa_assembly.RAST.CDS.593 and bin33.fa_assembly.RAST.CDS.592_mRNA and bin33.fa_assembly.RAST.CDS.620 and bin33.fa_assembly.RAST.CDS.620_mRNA and bin33.fa_assembly.RAST.CDS.605_mRNA and bin33.fa_assembly.RAST.CDS.630_mRNA and bin33.fa_assembly.RAST.CDS.445_mRNA and bin33.fa_assembly.RAST.CDS.2044_mRNA and bin33.fa_assembly.RAST.CDS.2048_mRNA and bin33.fa_assembly.RAST.CDS.582_mRNA and bin33.fa_assembly.RAST.CDS.612 and bin33.fa_assembly.RAST.CDS.618_mRNA and bin33.fa_assembly.RAST.CDS.604_mRNA and bin33.fa_assembly.RAST.CDS.603_mRNA and bin33.fa_assembly.RAST.CDS.1555 and bin33.fa_assembly.RAST.CDS.318 and bin33.fa_assembly.RAST.CDS.24 and bin33.fa_assembly.RAST.CDS.636 and bin33.fa_assembly.RAST.CDS.979_mRNA and bin33.fa_assembly.RAST.CDS.579 and bin33.fa_assembly.RAST.CDS.593_mRNA and bin33.fa_assembly.RAST.CDS.591 and bin33.fa_assembly.RAST.CDS.592 and bin33.fa_assembly.RAST.CDS.1049 and bin33.fa_assembly.RAST.CDS.599 and bin33.fa_assembly.RAST.CDS.134 and bin33.fa_assembly.RAST.CDS.615_mRNA and bin33.fa_assembly.RAST.CDS.600_mRNA and bin33.fa_assembly.RAST.CDS.594_mRNA and bin33.fa_assembly.RAST.CDS.634 and bin33.fa_assembly.RAST.CDS.510 and bin33.fa_assembly.RAST.CDS.210 and bin33.fa_assembly.RAST.CDS.619_mRNA and bin33.fa_assembly.RAST.CDS.618 and bin33.fa_assembly.RAST.CDS.87 and bin33.fa_assembly.RAST.CDS.594 and bin33.fa_assembly.RAST.CDS.621 and bin33.fa_assembly.RAST.CDS.2043_mRNA and bin33.fa_assembly.RAST.CDS.606 and bin33.fa_assembly.RAST.CDS.617 and bin33.fa_assembly.RAST.CDS.1378 and bin33.fa_assembly.RAST.CDS.1295_mRNA and bin33.fa_assembly.RAST.CDS.614 and bin33.fa_assembly.RAST.CDS.2050 and bin33.fa_assembly.RAST.CDS.1028_mRNA and bin33.fa_assembly.RAST.CDS.47_mRNA and bin33.fa_assembly.RAST.CDS.611_mRNA and bin33.fa_assembly.RAST.CDS.350_mRNA and bin33.fa_assembly.RAST.CDS.2050_mRNA and bin33.fa_assembly.RAST.CDS.604 and bin33.fa_assembly.RAST.CDS.621_mRNA and bin33.fa_assembly.RAST.CDS.599_mRNA and bin33.fa_assembly.RAST.CDS.2043 and bin33.fa_assembly.RAST.CDS.2223_mRNA and bin33.fa_assembly.RAST.CDS.319_mRNA and bin33.fa_assembly.RAST.CDS.87_mRNA and bin33.fa_assembly.RAST.CDS.1028 and bin33.fa_assembly.RAST.CDS.637_mRNA and bin33.fa_assembly.RAST.CDS.622 and bin33.fa_assembly.RAST.CDS.588 and bin33.fa_assembly.RAST.CDS.24_mRNA and bin33.fa_assembly.RAST.CDS.456_mRNA and bin33.fa_assembly.RAST.CDS.623_mRNA and bin33.fa_assembly.RAST.CDS.606_mRNA and bin33.fa_assembly.RAST.CDS.456 and bin33.fa_assembly.RAST.CDS.334_mRNA and bin33.fa_assembly.RAST.CDS.619
   MetaNetX MNXR134852

12. GramNegativeBiomass (bio1_biomass)
   0.0121667 DNA + 0.544167 Protein + 0.191167 mRNA + 0.00160004 CoA + 0.00160004 ACP + 0.00160004 NAD + 0.00160004 NADP + 0.00160004 K+ + 0.00160004 Mg + 0.00160004 fe3 + 0.00160004 Ca2+ + 0.00160004 Cl- + 0.00160004 Co2+ + 0.00160004 Cu2+ + 0.00160004 FAD + 0.00160004 Fe2+ + 0.00160004 Mn2+ + 0.00160004 Sulfate + 0.00160004 Zn2+ + 0.00160004 Pyridoxal phosphate + 0.00160004 Riboflavin + 0.00160004 S-Adenosyl-L-methionine + 0.00160004 10-Formyltetrahydrofolate + 0.00160004 Tetrahydrofolate + 0.00160004 5-Methyltetrahydrofolate + 0.00160004 GSH + 0.00160004 Heme + 0.00160004 Siroheme + 0.00160004 Spermidine + 0.00160004 Putrescine + 0.00160004 TPP + 0.00160004 Ubiquinone-8 + 0.00160004 2-Demethylmenaquinone 8 + 0.00160004 Menaquinone 8 + 0.00160004 Calomide + 0.0248035 Stearoylcardiolipin (B. subtilis) + 0.0248035 Phosphatidylglycerol dioctadecanoyl + 0.0248035 phosphatidylethanolamine dioctadecanoyl + 0.0320793 Lauroyl-KDO2-lipid IV(A) + 0.0320793 Bactoprenyl diphosphate + 0.0320793 Peptidoglycan polymer (n subunits) + 40 ATP + 40 H2O => 0.00160004 apo-ACP + 39.9984 Phosphate + 0.00160004 Dimethylbenzimidazole + 0.00160004 Cobinamide + 0.0320793 Peptidoglycan polymer (n-1 subunits) + 40 ADP + 40 H+ + Biomass  (cytosol)

13. Peptidoglycan subunit synthesis (rxn10199_c0)
   Undecaprenyl-diphospho-N-acetylmuramoyl--N-acetylglucosamine-L-ala-D-glu-meso-2-6-diaminopimeloyl-D-ala-D-ala + Peptidoglycan polymer (n-1 subunits) <=> Bactoprenyl diphosphate + Peptidoglycan polymer (n subunits)  (cytosol)
   Genes: bin33.fa_assembly.RAST.CDS.2224 and bin33.fa_assembly.RAST.CDS.11 and bin33.fa_assembly.RAST.CDS.715
   MetaNetX MNXR136199

14. Gly-Leu aminopeptidase (rxn12845_c0), EC 3.4.11.2
   H2O + Gly-Leu <=> Glycine + L-Leucine  (cytosol)
   Genes: (bin33.fa_assembly.RAST.CDS.626_mRNA and bin33.fa_assembly.RAST.CDS.626) or (bin33.fa_assembly.RAST.CDS.423_mRNA and bin33.fa_assembly.RAST.CDS.423)
   MetaNetX MNXR100349

15. aminopeptidase (rxn12635_c0), EC 3.4.13.18
   H2O + Gly-Met <=> Glycine + L-Methionine  (cytosol)
   Genes: (bin33.fa_assembly.RAST.CDS.626_mRNA and bin33.fa_assembly.RAST.CDS.626) or (bin33.fa_assembly.RAST.CDS.423_mRNA and bin33.fa_assembly.RAST.CDS.423)
   Rhea 37324; MetaNetX MNXR123343

16. methionyl aminopeptidase (rxn12645_c0)
   H2O + gly-asn-L <=> Glycine + L-Asparagine  (cytosol)
   Genes: (bin33.fa_assembly.RAST.CDS.626_mRNA and bin33.fa_assembly.RAST.CDS.626) or (bin33.fa_assembly.RAST.CDS.423_mRNA and bin33.fa_assembly.RAST.CDS.423)
   MetaNetX MNXR137145

17. methionyl aminopeptidase (rxn12636_c0)
   H2O + H+ + met-L-ala-L <=> L-Alanine + L-Methionine  (cytosol)
   Genes: (bin33.fa_assembly.RAST.CDS.626_mRNA and bin33.fa_assembly.RAST.CDS.626) or (bin33.fa_assembly.RAST.CDS.423_mRNA and bin33.fa_assembly.RAST.CDS.423)
   MetaNetX MNXR137141

18. methionyl aminopeptidase (rxn12644_c0)
   H2O + ala-L-Thr-L <=> L-Alanine + L-Threonine  (cytosol)
   Genes: (bin33.fa_assembly.RAST.CDS.626_mRNA and bin33.fa_assembly.RAST.CDS.626) or (bin33.fa_assembly.RAST.CDS.423_mRNA and bin33.fa_assembly.RAST.CDS.423)
   MetaNetX MNXR137144

19. aminopeptidase (rxn12639_c0), EC 3.4.13.18
   H2O + Ala-Gln <=> L-Alanine + L-Glutamine  (cytosol)
   Genes: bin33.fa_assembly.RAST.CDS.423_mRNA and bin33.fa_assembly.RAST.CDS.423
   Rhea 37276; MetaNetX MNXR123345

20. methionyl aminopeptidase (rxn12640_c0)
   H2O + ala-L-glu-L <=> L-Glutamate + L-Alanine  (cytosol)
   Genes: (bin33.fa_assembly.RAST.CDS.626_mRNA and bin33.fa_assembly.RAST.CDS.626) or (bin33.fa_assembly.RAST.CDS.423_mRNA and bin33.fa_assembly.RAST.CDS.423)
   MetaNetX MNXR137143

21. 10-Formyltetrahydrofolate:L-glutamate ligase (ADP-forming) (rxn01210_c0), EC 6.3.2.12, 6.3.2.17
   ATP + L-Glutamate + 10-Formyltetrahydrofolate => ADP + Phosphate + H+ + 10-Formyl-THF-L-glutamate  (cytosol)
   Genes: bin33.fa_assembly.RAST.CDS.478
   KEGG R01654; MetaNetX MNXR141897, MNXR139056

22. aminopeptidase (rxn12633_c0), EC 3.4.13.18
   H2O + ala-L-asp-L <=> L-Alanine + L-Aspartate  (cytosol)
   Genes: (bin33.fa_assembly.RAST.CDS.626_mRNA and bin33.fa_assembly.RAST.CDS.626) or (bin33.fa_assembly.RAST.CDS.423_mRNA and bin33.fa_assembly.RAST.CDS.423)
   Rhea 37268; MetaNetX MNXR123344

23. aminopeptidase (rxn12642_c0), EC 3.4.13.18
   H2O + Ala-His <=> L-Alanine + L-Histidine  (cytosol)
   Genes: (bin33.fa_assembly.RAST.CDS.626_mRNA and bin33.fa_assembly.RAST.CDS.626) or (bin33.fa_assembly.RAST.CDS.423_mRNA and bin33.fa_assembly.RAST.CDS.423)
   Rhea 37284; MetaNetX MNXR123347, MNXR142490

24. NAD kinase (dTTP) (rxn10060_c0), EC 2.7.1.23
   NAD + TTP => NADP + H+ + dTDP  (cytosol)
   Genes: bin33.fa_assembly.RAST.CDS.398_mRNA and bin33.fa_assembly.RAST.CDS.398
   MetaNetX MNXR142368

25. palmitoyl-lipoteichoic acid synthesis (n=24), linked, N-acetylglucosamine substituted (rxn10307_c0), EC 2.7.8.-
   24 UDP-N-acetylglucosamine + Palmitoyllipoteichoic acid (n=24), linked, unsubstituted <=> 24 UDP + Palmitoyllipoteichoic acid (n=24), linked, N-acetyl-D-glucosamine  (cytosol)
   Genes: (bin33.fa_assembly.RAST.CDS.387 and bin33.fa_assembly.RAST.CDS.387_mRNA) or (bin33.fa_assembly.RAST.CDS.1054_mRNA and bin33.fa_assembly.RAST.CDS.1054)
   MetaNetX MNXR136303

26. methionyl aminopeptidase (rxn12638_c0)
   H2O + gly-pro-L => Glycine + L-Proline  (cytosol)
   Genes: (bin33.fa_assembly.RAST.CDS.626_mRNA and bin33.fa_assembly.RAST.CDS.626) or (bin33.fa_assembly.RAST.CDS.423_mRNA and bin33.fa_assembly.RAST.CDS.423)
   MetaNetX MNXR137142

27. (S)-2-methylbutanoyl-CoA:oxygen 2,3-oxidoreductase (rxn02268_c0), EC 1.3.99.2
   O2 + 2 2-Methylbutyryl-CoA => 2 H2O + 2 Tiglyl-CoA  (cytosol)
   Genes: (bin33.fa_assembly.RAST.CDS.1842_mRNA and bin33.fa_assembly.RAST.CDS.443 and bin33.fa_assembly.RAST.CDS.1342_mRNA and bin33.fa_assembly.RAST.CDS.1342 and bin33.fa_assembly.RAST.CDS.1842 and bin33.fa_assembly.RAST.CDS.443_mRNA) or (bin33.fa_assembly.RAST.CDS.1854 and bin33.fa_assembly.RAST.CDS.1321 and bin33.fa_assembly.RAST.CDS.1323)
   MetaNetX MNXR95309

28. FACOAL150(anteiso) (rxn05248_c0), EC 6.2.1.3
   ATP + CoA + fa4 => PPi + AMP + fa4coa  (cytosol)
   Genes: bin33.fa_assembly.RAST.CDS.810 and bin33.fa_assembly.RAST.CDS.1676 and bin33.fa_assembly.RAST.CDS.1431 and bin33.fa_assembly.RAST.CDS.1936 and bin33.fa_assembly.RAST.CDS.1671 and bin33.fa_assembly.RAST.CDS.923 and bin33.fa_assembly.RAST.CDS.1435_mRNA and bin33.fa_assembly.RAST.CDS.1716_mRNA and bin33.fa_assembly.RAST.CDS.1716 and bin33.fa_assembly.RAST.CDS.2010_mRNA and bin33.fa_assembly.RAST.CDS.2152_mRNA and bin33.fa_assembly.RAST.CDS.2152 and bin33.fa_assembly.RAST.CDS.2166_mRNA and bin33.fa_assembly.RAST.CDS.767 and bin33.fa_assembly.RAST.CDS.1896_mRNA and bin33.fa_assembly.RAST.CDS.810_mRNA and bin33.fa_assembly.RAST.CDS.1481_mRNA and bin33.fa_assembly.RAST.CDS.1431_mRNA and bin33.fa_assembly.RAST.CDS.1806 and bin33.fa_assembly.RAST.CDS.1081 and bin33.fa_assembly.RAST.CDS.923_mRNA and bin33.fa_assembly.RAST.CDS.1671_mRNA and bin33.fa_assembly.RAST.CDS.1676_mRNA and bin33.fa_assembly.RAST.CDS.2166 and bin33.fa_assembly.RAST.CDS.1481 and bin33.fa_assembly.RAST.CDS.1435 and bin33.fa_assembly.RAST.CDS.2010 and bin33.fa_assembly.RAST.CDS.1936_mRNA and bin33.fa_assembly.RAST.CDS.1896 and bin33.fa_assembly.RAST.CDS.1806_mRNA and bin33.fa_assembly.RAST.CDS.1081_mRNA
   MetaNetX MNXR134816

29. isopentadecanoyl-Diacylglycerol kinase (rxn10256_c0), EC 2.7.1.107
   ATP + 1,2-Diisopentadecanoyl-sn-glycerol <=> ADP + 1,2-diisopentadecanoyl-sn-glycerol 3-phosphate  (cytosol)
   Genes: bin33.fa_assembly.RAST.CDS.325_mRNA and bin33.fa_assembly.RAST.CDS.325
   MetaNetX MNXR136252

30. isopentadecanoyl-phosphatidate cytidylyltransferase (rxn10223_c0), EC 2.7.7.41
   CTP + 1,2-diisopentadecanoyl-sn-glycerol 3-phosphate => PPi + H+ + CDP-1,2-diisopentadecanoylglycerol  (cytosol)
   Genes: bin33.fa_assembly.RAST.CDS.42 and bin33.fa_assembly.RAST.CDS.42_mRNA
   MetaNetX MNXR136219

31. isopentadecanoyl-CDPdiacylglycerol-serine O-phosphatidyltransferase (rxn10229_c0), EC 2.7.8.8
   L-Serine + CDP-1,2-diisopentadecanoylglycerol => CMP + 2 H+ + Diisopentadecanoylphosphatidylserine  (cytosol)
   Genes: bin33.fa_assembly.RAST.CDS.1189 and bin33.fa_assembly.RAST.CDS.1189_mRNA
   MetaNetX MNXR136225

32. isopentadecanoyl-phosphatidylserine decarboxylase (rxn10235_c0), EC 4.1.1.65
   2 H+ + Diisopentadecanoylphosphatidylserine => CO2 + Diisopentadecanoylphosphatidylethanolamine  (cytosol)
   Genes: bin33.fa_assembly.RAST.CDS.1188 and bin33.fa_assembly.RAST.CDS.1188_mRNA
   MetaNetX MNXR136231

33. anteisopentadecanoyl-lipoteichoic acid synthesis (n=24), linked, N-acetylglucosamine substituted (rxn10314_c0), EC 2.7.8.-
   24 UDP-N-acetylglucosamine + Anteisopentadecanoyllipoteichoic acid (n=24), linked, unsubstituted <=> 24 UDP + Anteisopentadecanoyllipoteichoic acid (n=24), linked, N-acetyl-D-glucosamine  (cytosol)
   Genes: (bin33.fa_assembly.RAST.CDS.387 and bin33.fa_assembly.RAST.CDS.387_mRNA) or (bin33.fa_assembly.RAST.CDS.1054_mRNA and bin33.fa_assembly.RAST.CDS.1054)
   MetaNetX MNXR136310

34. aldehyde dehydrogenase (aminoacetaldehyde, NAD) (rxn05735_c0)
   H2O + NAD + Aminoacetaldehyde => NADH + Glycine + 2 H+  (cytosol)
   Genes: bin33.fa_assembly.RAST.CDS.733 and bin33.fa_assembly.RAST.CDS.733_mRNA
   Rhea 16186; MetaNetX MNXR95752

35. aminopeptidase (rxn12643_c0), EC 3.4.13.18
   H2O + Ala-Leu => L-Alanine + L-Leucine  (cytosol)
   Genes: (bin33.fa_assembly.RAST.CDS.626_mRNA and bin33.fa_assembly.RAST.CDS.626) or (bin33.fa_assembly.RAST.CDS.423_mRNA and bin33.fa_assembly.RAST.CDS.423)
   Rhea 37292; MetaNetX MNXR123348

36. acetyl-phosphate ammonia:thioredoxin disulfide oxidoreductase(glycine-forming) (rxn11676_c0), EC 1.21.4.2
   H2O + NH3 + Acetylphosphate + trdox => Phosphate + Glycine + H+ + trdrd  (cytosol)
   Genes: bin33.fa_assembly.RAST.CDS.2027 and bin33.fa_assembly.RAST.CDS.2204 and bin33.fa_assembly.RAST.CDS.2026 and bin33.fa_assembly.RAST.CDS.2201 and bin33.fa_assembly.RAST.CDS.2030 and bin33.fa_assembly.RAST.CDS.2200
   Rhea 12235; KEGG R07226

37. peptide-methionine:thioredoxin-disulfide S-oxidoreductase (rxn07438_c0), EC 1.8.4.12
   H2O + trdox + Peptide-L-methionine <=> trdrd + Peptide-L-methionine (R)-S-oxide  (cytosol)
   Genes: bin33.fa_assembly.RAST.CDS.1966
   KEGG R07607; MetaNetX MNXR111211

38. FACOAL170(anteiso) (rxn05251_c0), EC 6.2.1.3
   ATP + CoA + fa12 => PPi + AMP + fa12coa  (cytosol)
   Genes: bin33.fa_assembly.RAST.CDS.810 and bin33.fa_assembly.RAST.CDS.1676 and bin33.fa_assembly.RAST.CDS.1431 and bin33.fa_assembly.RAST.CDS.1936 and bin33.fa_assembly.RAST.CDS.1671 and bin33.fa_assembly.RAST.CDS.923 and bin33.fa_assembly.RAST.CDS.1435_mRNA and bin33.fa_assembly.RAST.CDS.1716_mRNA and bin33.fa_assembly.RAST.CDS.1716 and bin33.fa_assembly.RAST.CDS.2010_mRNA and bin33.fa_assembly.RAST.CDS.2152_mRNA and bin33.fa_assembly.RAST.CDS.2152 and bin33.fa_assembly.RAST.CDS.2166_mRNA and bin33.fa_assembly.RAST.CDS.767 and bin33.fa_assembly.RAST.CDS.1896_mRNA and bin33.fa_assembly.RAST.CDS.810_mRNA and bin33.fa_assembly.RAST.CDS.1481_mRNA and bin33.fa_assembly.RAST.CDS.1431_mRNA and bin33.fa_assembly.RAST.CDS.1806 and bin33.fa_assembly.RAST.CDS.1081 and bin33.fa_assembly.RAST.CDS.923_mRNA and bin33.fa_assembly.RAST.CDS.1671_mRNA and bin33.fa_assembly.RAST.CDS.1676_mRNA and bin33.fa_assembly.RAST.CDS.2166 and bin33.fa_assembly.RAST.CDS.1481 and bin33.fa_assembly.RAST.CDS.1435 and bin33.fa_assembly.RAST.CDS.2010 and bin33.fa_assembly.RAST.CDS.1936_mRNA and bin33.fa_assembly.RAST.CDS.1896 and bin33.fa_assembly.RAST.CDS.1806_mRNA and bin33.fa_assembly.RAST.CDS.1081_mRNA
   MetaNetX MNXR134819

39. isohexadecanoyl-Diacylglycerol kinase (rxn10258_c0), EC 2.7.1.107
   ATP + 1,2-Diisohexadecanoyl-sn-glycerol => ADP + 1,2-diisohexadecanoyl-sn-glycerol 3-phosphate  (cytosol)
   Genes: bin33.fa_assembly.RAST.CDS.325_mRNA and bin33.fa_assembly.RAST.CDS.325
   MetaNetX MNXR136254